Pathway: O-Antigen repeat unit biosynthesis - Gordonia sp. JH63
KEGG pathway goj00542
Organism: Gordonia sp. JH63 (Prokaryotes > Bacteria > Actinomycetota > Gordonia)
The steps and any description are KEGG's general ones. This genome's genes are matched to them by orthology.
Class: Metabolism > Glycan biosynthesis and metabolism

Genes
- GR168_09035: undecaprenyl-phosphate alpha-N-acetylglucosaminyl 1-phosphate transferase [K02851; EC 2.7.8.33, 2.7.8.35]
